ReBMGlcn (HelgeMonsson/MasterThesis): Lipopolysaccharide Biosynthesis / Recycling
Organism: Escherichia coli str. K-12 substr. MG1655
72 reactions and 59 genes.
The model file names no subsystems; reactions are grouped by the subsystem or pathway that their identifiers have in BiGG, VMH, KEGG or MetaCyc, so a group may be only a fragment of its pathway.

reaction | equation | compartment | EC | gene rule | PMID
3-hydroxybenzoyl-CoA thioesterase | 3-hydroxybenzoyl-CoA + H2O => 3-Hydroxybenzoate + CoA | cytosol | - | entH | -
Enterobacterial common antigen transferase (flippase, cytoplasm to periplasm) | Undecaprenyl-diphospho N-acetylglucosamine-N-acetylmannosaminuronate-N-acetamido-4,6-dideoxy-D-galactose [cytosol] => Undecaprenyl-diphospho N-acetylglucosamine-N-acetylmannosaminuronate-N-acetamido-4,6-dideoxy-D-galactose [periplasm] | several | - | wzxE | -
Enterobacterial common antigen polymerase (periplasm) | 2 Undecaprenyl-diphospho N-acetylglucosamine-N-acetylmannosaminuronate-N-acetamido-4,6-dideoxy-D-galactose => (enterobacterial common antigen)x2 undecaprenyl-diphosphate + H+ + Undecaprenyl diphosphate | periplasm | - | wzzE and wzyE | -
Enterobacterial common antigen polymerase (periplasm) | (enterobacterial common antigen)x2 undecaprenyl-diphosphate + Undecaprenyl-diphospho N-acetylglucosamine-N-acetylmannosaminuronate-N-acetamido-4,6-dideoxy-D-galactose => (enterobacterial common antigen)x3 undecaprenyl-diphosphate + H+ + Undecaprenyl diphosphate | periplasm | - | wzzE and wzyE | -
Enterobacterial common antigen polymerase (periplasm) | (enterobacterial common antigen)x3 undecaprenyl-diphosphate + Undecaprenyl-diphospho N-acetylglucosamine-N-acetylmannosaminuronate-N-acetamido-4,6-dideoxy-D-galactose => (enterobacterial common antigen)x4 undecaprenyl-diphosphate + H+ + Undecaprenyl diphosphate | periplasm | - | wzzE and wzyE | -
Enterobacterial common antigen (x4) O-antigen ligase (periplasm) | Core oligosaccharide lipid A + (enterobacterial common antigen)x4 undecaprenyl-diphosphate => (enterobacterial common antigen)x4 core oligosaccharide lipid A + H+ + Undecaprenyl diphosphate | periplasm | - | waaL | -
Enterobacterial common antigen (x4) core oligosaccharide lipid A transport via ABC system (periplasm to extracellular) | ATP [cytosol] + (enterobacterial common antigen)x4 core oligosaccharide lipid A [periplasm] + H2O [cytosol] => ADP [cytosol] + (enterobacterial common antigen)x4 core oligosaccharide lipid A [extracellular space] + H+ [cytosol] + Phosphate [cytosol] | several | - | lptG and lptF and lptC and lptB and lptA and lptD and lptE | -
Lipid A core kinase (periplasm) | Core oligosaccharide lipid A + Undecaprenyl diphosphate => Core oligosaccharide lipid A diphosphate + Undecaprenyl phosphate | periplasm | - | lpxT | -
Core oligosaccharide lipid A diphosphate transport via ABC system (periplasm to extracellular) | ATP [cytosol] + Core oligosaccharide lipid A diphosphate [periplasm] + H2O [cytosol] => ADP [cytosol] + Core oligosaccharide lipid A diphosphate [extracellular space] + H+ [cytosol] + Phosphate [cytosol] | several | - | lptG and lptF and lptC and lptB and lptA and lptD and lptE | -
Undecaprenyl phosphate transport (cytoplasm to periplasm) | Undecaprenyl phosphate [periplasm] => Undecaprenyl phosphate [cytosol] | several | - | - | -
Undecaprenyl phosphate-L-Ara4FN transferase | Undecaprenyl phosphate + Uridine 5''-diphospho-{beta}-4-deoxy-4-formamido-L-arabinose => Undecaprenyl phosphate-4-amino-4-formyl-L-arabinose + UDP | cytosol | - | arnC | -
Undecaprenyl phosphate-L-Ara4FN formylase | H2O + Undecaprenyl phosphate-4-amino-4-formyl-L-arabinose => Formate + Undecaprenyl phosphate-4-amino-4-deoxy-L-arabinose | cytosol | - | arnD | -
Transport (cytoplasm to periplasm) | Undecaprenyl phosphate-4-amino-4-deoxy-L-arabinose [cytosol] => Undecaprenyl phosphate-4-amino-4-deoxy-L-arabinose [periplasm] | several | - | arnF and arnE | -
4-amino-4-deoxy-L-arabinotransferase (LPS lipid A modification, periplasmic face of membrane)) | Core oligosaccharide lipid A + Undecaprenyl phosphate-4-amino-4-deoxy-L-arabinose => 4-Amino-4-deoxy-L-arabinose modified core oligosaccharide lipid A + Undecaprenyl phosphate | periplasm | - | arnT | -
Arabinose modified core oligosaccharide lipid A transport via ABC system (periplasm to extracellular) | 4-Amino-4-deoxy-L-arabinose modified core oligosaccharide lipid A [periplasm] + ATP [cytosol] + H2O [cytosol] => 4-Amino-4-deoxy-L-arabinose modified core oligosaccharide lipid A [extracellular space] + ADP [cytosol] + H+ [cytosol] + Phosphate [cytosol] | several | - | lptG and lptF and lptC and lptB and lptA and lptD and lptE | -
KDO(2)-lipid IV A transport via ABC system (periplasm to extracellular) | ATP [cytosol] + H2O [cytosol] + KDO(2)-lipid IV(A) [periplasm] => ADP [cytosol] + H+ [cytosol] + KDO(2)-lipid IV(A) [extracellular space] + Phosphate [cytosol] | several | - | lptG and lptF and lptC and lptB and lptA and lptD and lptE | -
3-deoxy -D-manno-octulosonic -acid 8-phosphate synthase | D-Arabinose 5-phosphate + H2O + Phosphoenolpyruvate => 3-Deoxy-D-manno-octulosonate 8-phosphate + Phosphate | cytosol | 2.5.1.55 | kdsA | -
3-deoxy-manno-octulosonate-8-phosphatase | H2O + 3-Deoxy-D-manno-octulosonate 8-phosphate => 3-Deoxy-D-manno-2-octulosonate + Phosphate | cytosol | 3.1.3.45 | kdsC | -
3-deoxy-manno-octulosonate cytidylyltransferase | CTP + 3-Deoxy-D-manno-2-octulosonate => CMP-3-deoxy-D-manno-octulosonate + Diphosphate | cytosol | 2.7.7.38 | kdsB | -
3-deoxy-D-manno-octulosonic acid transferase | CMP-3-deoxy-D-manno-octulosonate + 2,3,2'3'-Tetrakis(beta-hydroxymyristoyl)-D-glucosaminyl-1,6-beta-D-glucosamine 1,4'-bisphosphate => CMP + H+ + KDO-lipid IV(A) | cytosol | 2.4.99.12 | waaA | -
3-deoxy-D-manno-octulosonic acid transferase | CMP-3-deoxy-D-manno-octulosonate + KDO-lipid IV(A) => CMP + H+ + KDO(2)-lipid IV(A) | cytosol | 2.4.99.13 | waaA | -
Endotoxin Synthesis (lauroyl transferase) | Dodecanoyl-ACP (n-C12:0ACP) + KDO(2)-lipid IV(A) => Acyl carrier protein + KDO(2)-lipid IV(A) with laurate | cytosol | 2.3.1.241 | lpxL | -
UDP-N-acetylglucosamine acyltransferase | (R)-3-Hydroxytetradecanoyl-[acyl-carrier protein] + UDP-N-acetyl-D-glucosamine <=> Acyl carrier protein + UDP-3-O-(3-hydroxytetradecanoyl)-N-acetylglucosamine | cytosol | 2.3.1.129 | acpP and lpxA | -
UDP-3-O-acetylglucosamine deacetylase | H2O + UDP-3-O-(3-hydroxytetradecanoyl)-N-acetylglucosamine => Acetate + UDP-3-O-(3-hydroxytetradecanoyl)-D-glucosamine | cytosol | 3.5.1.108 | lpxC | -
UDP-3-O-(3-hydroxymyristoyl)glucosamine acyltransferase | (R)-3-Hydroxytetradecanoyl-[acyl-carrier protein] + UDP-3-O-(3-hydroxytetradecanoyl)-D-glucosamine => Acyl carrier protein + H+ + UDP-2,3-bis(3-hydroxytetradecanoyl)glucosamine | cytosol | 2.3.1.191 | lpxD | -
Lipid A disaccaride synthase | 2,3-Bis(3-hydroxytetradecanoyl)-beta-D-glucosaminyl 1-phosphate + UDP-2,3-bis(3-hydroxytetradecanoyl)glucosamine => H+ + Lipid A Disaccharide + UDP | cytosol | 2.4.1.182 | lpxB | -
Tetraacyldisaccharide 4'kinase | ATP + Lipid A Disaccharide => ADP + H+ + 2,3,2'3'-Tetrakis(beta-hydroxymyristoyl)-D-glucosaminyl-1,6-beta-D-glucosamine 1,4'-bisphosphate | cytosol | 2.7.1.130 | lpxK | -
UDP-sugar hydrolase | H2O + UDP-2,3-bis(3-hydroxytetradecanoyl)glucosamine => 2 H+ + 2,3-Bis(3-hydroxytetradecanoyl)-beta-D-glucosaminyl 1-phosphate + UMP | cytosol | 3.6.1.54 | lpxH | -
Endotoxin Synthesis (myristoyl transferase) | KDO(2)-lipid IV(A) with laurate + Myristoyl-ACP (n-C14:0ACP) => Acyl carrier protein + KDO(2)-lipid (A) | cytosol | 2.3.1.243 | lpxM | -
Heptosyltransferase I (LPS core synthesis) | ADP-L-glycero-D-manno-heptose + KDO(2)-lipid (A) => ADP + H+ + Heptosyl-kdo2-lipidA | cytosol | 2.4 | waaC | -
Heptosyltransferase II (LPS core synthesis) | ADP-L-glycero-D-manno-heptose + Heptosyl-kdo2-lipidA => ADP + H+ + Heptosyl-heptosyl-kdo2-lipidA | cytosol | 2 | waaF | -
LPS heptose kinase I (LPS core synthesis) | ATP + Heptosyl-heptosyl-kdo2-lipidA => ADP + H+ + Phospho-heptosyl-heptosyl-kdo2-lipidA | cytosol | - | waaP | -
Heptosyltransferase III (LPS core synthesis) | ADP-L-glycero-D-manno-heptose + Phospho-heptosyl-heptosyl-kdo2-lipidA => ADP + H+ + Heptosyl-phospho-heptosyl-heptosyl-kdo2-lipidA | cytosol | - | waaQ | -
LPS heptose kinase II (LPS core synthesis) | ATP + Heptosyl-phospho-heptosyl-heptosyl-kdo2-lipidA => ADP + H+ + Phospho-heptosyl-phospho-heptosyl-heptosyl-kdo2-lipidA | cytosol | - | waaY | -
3-deoxy-D-manno-octulosonic acid transferase III (LPS core biosynthesis) | CMP-3-deoxy-D-manno-octulosonate + Phospho-heptosyl-phospho-heptosyl-heptosyl-kdo2-lipidA => CMP + H+ + Kdo-phospho-heptosyl-phospho-heptosyl-heptosyl-kdo2-lipidA | cytosol | - | waaZ | -
Rhamnosyltransferase I (LPS core biosynthesis) | DTDP-L-rhamnose + Kdo-phospho-heptosyl-phospho-heptosyl-heptosyl-kdo2-lipidA => DTDP + H+ + Inner core oligosaccharide lipid A (E coli) | cytosol | - | waaS | -
Glucosyltransferase I (LPS core synthesis) | Inner core oligosaccharide lipid A (E coli) + UDPglucose => Glucosyl-inner core oligosaccharide lipid A + H+ + UDP | cytosol | - | waaG | -
Galactosyltransferase I (LPS core synthesis) | Glucosyl-inner core oligosaccharide lipid A + UDPglucose => Galactosyl-glucosyl-inner core oligosaccharide lipid A + H+ + UDP | cytosol | - | waaB | -
Glucosyltransferase II (LPS core synthesis) | Galactosyl-glucosyl-inner core oligosaccharide lipid A + UDPglucose => Glucosyl-galactosyl-glucosyl-inner core oligosaccharide lipid A + H+ + UDP | cytosol | - | waaO | -
Glucosyltransferase III (LPS core synthesis) | Glucosyl-galactosyl-glucosyl-inner core oligosaccharide lipid A + UDPglucose => Glucosyl-glucosyl-galactosyl-glucosyl-inner core oligosaccharide lipid A + H+ + UDP | cytosol | - | waaJ | -
Heptosyltransferase IV (LPS core synthesis) | ADP-L-glycero-D-manno-heptose + Glucosyl-glucosyl-galactosyl-glucosyl-inner core oligosaccharide lipid A => ADP + Core oligosaccharide lipid A + H+ | cytosol | 2.4.1.56 | waaU | -
Core oligosaccharide lipid A transport via ABC system (periplasm) | ATP [cytosol] + Core oligosaccharide lipid A [cytosol] + H2O [cytosol] => ADP [cytosol] + Core oligosaccharide lipid A [periplasm] + H+ [cytosol] + Phosphate [cytosol] | several | - | msbA | -
Core oligosaccharide lipid A transport via ABC system (periplasm to extracellular) | ATP [cytosol] + Core oligosaccharide lipid A [periplasm] + H2O [cytosol] => ADP [cytosol] + Core oligosaccharide lipid A [extracellular space] + H+ [cytosol] + Phosphate [cytosol] | several | - | lptE and lptA and lptG and lptB and lptC and lptD and lptF | -
Core oligosaccharide lipid A:hexadecanoate transferase (n-C16:0) (extracellular membrane) | Core oligosaccharide lipid A + H+ + Hexadecanoate (n-C16:0) => H2O + Hepta-acylated core oligosaccharide lipid A (E. coli) | extracellular space | - | pagP | -
O16 anitgen (x4) ligase (periplasm) | Core oligosaccharide lipid A + (O16 antigen)x4 undecaprenyl diphosphate => H+ + (O16 antigen)x4 core oligosaccharide lipid A + Undecaprenyl diphosphate | periplasm | - | waaL | -
O16 antigen (x4) core oligosaccharide lipid A transport via ABC system (periplasm to extracellular) | ATP [cytosol] + H2O [cytosol] + (O16 antigen)x4 core oligosaccharide lipid A [periplasm] => ADP [cytosol] + H+ [cytosol] + (O16 antigen)x4 core oligosaccharide lipid A [extracellular space] + Phosphate [cytosol] | several | - | lptG and lptF and lptC and lptB and lptA and lptD and lptE | -
Lipid A transport via ABC system (periplasm) | ATP [cytosol] + H2O [cytosol] + KDO(2)-lipid (A) [cytosol] => ADP [cytosol] + H+ [cytosol] + KDO(2)-lipid (A) [periplasm] + Phosphate [cytosol] | several | - | msbA | -
Lipid A transport via ABC system (periplasm to extracellular) | ATP [cytosol] + H2O [cytosol] + KDO(2)-lipid (A) [periplasm] => ADP [cytosol] + H+ [cytosol] + KDO(2)-lipid (A) [extracellular space] + Phosphate [cytosol] | several | - | lptG and lptF and lptC and lptB and lptA and lptD and lptE | -
Lipid A:hexadecanoate transferase (n-C16:0) (extracellular membrane) | H+ + Hexadecanoate (n-C16:0) + KDO(2)-lipid (A) => H2O + Hepta-acylated KDO(2)-lipid (A) | extracellular space | - | pagP | -
Phosphoethanolamine transferase (c-C16:1) | KDO(2)-lipid (A) + Phosphatidylethanolamine (dihexadec-9enoyl, n-C16:1) => 1,2-Diacyl-sn-glycerol (dihexadec-9-enoyl, n-C16:1) + Phosphoethanolamine KDO(2)-lipid (A) | periplasm | - | eptB | -
Phosphoethanolamine lipid A transport via ABC system (periplasm to extracellular) | ATP [cytosol] + Phosphoethanolamine KDO(2)-lipid (A) [periplasm] + H2O [cytosol] => ADP [cytosol] + Phosphoethanolamine KDO(2)-lipid (A) [extracellular space] + H+ [cytosol] + Phosphate [cytosol] | several | - | lptG and lptF and lptC and lptB and lptA and lptD and lptE | -
Phosphoethanolamine transferase (c-C16:1) | KDO(2)-lipid (A) + Phosphatidylethanolamine (dioctadec-11-enoyl, n-C18:1) => 1,2-Diacyl-sn-glycerol (dioctadec-11-enoyl, n-C18:1) + Phosphoethanolamine KDO(2)-lipid (A) | periplasm | - | eptB | -
Endotoxin Synthesis (palmitoleoyl ACP) | Cis-hexadec-9-enoyl-[acyl-carrier protein] (n-C16:1) + KDO(2)-lipid IV(A) => Acyl carrier protein + KDO(2)-lipid IV(A) with palmitoleoyl | cytosol | - | lpxP | -
Endotoxin Synthesis (myristoyl transferase) | KDO(2)-lipid IV(A) with palmitoleoyl + Myristoyl-ACP (n-C14:0ACP) => Acyl carrier protein + Cold adapted KDO(2)-lipid (A) | cytosol | - | lpxM | -
Lipid (cold) A transport via ABC system (periplasm) | ATP [cytosol] + H2O [cytosol] + Cold adapted KDO(2)-lipid (A) [cytosol] => ADP [cytosol] + H+ [cytosol] + Cold adapted KDO(2)-lipid (A) [periplasm] + Phosphate [cytosol] | several | - | msbA | -
Cold lipid A transport via ABC system (periplasm to extracellular) | ATP [cytosol] + H2O [cytosol] + Cold adapted KDO(2)-lipid (A) [periplasm] => ADP [cytosol] + H+ [cytosol] + Cold adapted KDO(2)-lipid (A) [extracellular space] + Phosphate [cytosol] | several | - | lptG and lptF and lptC and lptB and lptA and lptD and lptE | -
Rhamanosyl-N-acetylglucosamyl-undecaprenyl diphosphate O-acetyltransferase (LPS O16 antigen biosynthesis) | Acetyl-CoA + Rhamanosyl-N-acetylglucosamyl-undecaprenyl diphosphate => O-acetyl-rhamanosyl-N-acetylglucosamyl-undecaprenyl diphosphate + CoA | cytosol | - | wbbJ | -
Glucosyltransferase I (LPS O16 antigen biosynthesis) | O-acetyl-rhamanosyl-N-acetylglucosamyl-undecaprenyl diphosphate + UDPglucose => Glucosyl-O-acetyl-rhamanosyl-N-acetylglucosamyl-undecaprenyl diphosphate + H+ + UDP | cytosol | - | wbbK | -
Galactofuranosyltransferase (LPS O16 antigen biosynthesis) | Glucosyl-O-acetyl-rhamanosyl-N-acetylglucosamyl-undecaprenyl diphosphate + UDP-D-galacto-1,4-furanose => Galactofuranosyl-glucosyl-O-acetyl-rhamanosyl-N-acetylglucosamyl-undecaprenyl diphosphate + H+ + UDP | cytosol | - | wbbI | -
Glucosyltransferase II (LPS O16 antigen biosynthesis) | Galactofuranosyl-glucosyl-O-acetyl-rhamanosyl-N-acetylglucosamyl-undecaprenyl diphosphate + UDPglucose => H+ + O16 antigen undecaprenyl diphosphate + UDP | cytosol | - | - | -
O16 antigen (flippase, cytoplasm to periplasm) | O16 antigen undecaprenyl diphosphate [cytosol] => O16 antigen undecaprenyl diphosphate [periplasm] | several | - | rfbX | -
O16 antigen polymerase (periplasm) | 2 O16 antigen undecaprenyl diphosphate => H+ + (O16 antigen)x2 undecaprenyl diphosphate + Undecaprenyl diphosphate | periplasm | - | wzzB and wbbH | -
O16 antigen polymerase (periplasm) | (O16 antigen)x2 undecaprenyl diphosphate + O16 antigen undecaprenyl diphosphate => H+ + (O16 antigen)x3 undecaprenyl diphosphate + Undecaprenyl diphosphate | periplasm | - | wzzB and wbbH | -
O16 antigen polymerase (periplasm) | (O16 antigen)x3 undecaprenyl diphosphate + O16 antigen undecaprenyl diphosphate => H+ + (O16 antigen)x4 undecaprenyl diphosphate + Undecaprenyl diphosphate | periplasm | - | wzzB and wbbH | -
Sedoheptulose 7-phosphate isomerase | Sedoheptulose 7-phosphate => D-Glycero-D-manno-heptose 7-phosphate | cytosol | 5.3.1.28 | gmhA | -
D-glycero-D-manno-heptose 7-phosphate kinase | ATP + D-Glycero-D-manno-heptose 7-phosphate => ADP + D-Glycero-D-manno-heptose 1,7-bisphosphate + H+ | cytosol | - | hldE | -
D-glycero-D-manno-heptose 1,7-bisphosphate phosphatase | D-Glycero-D-manno-heptose 1,7-bisphosphate + H2O => D-Glycero-D-manno-heptose 1-phosphate + Phosphate | cytosol | - | gmhB | -
D-glycero-D-manno-hepose 1-phosphate adenyltransferase | ATP + D-Glycero-D-manno-heptose 1-phosphate + H+ => ADP-D-glycero-D-manno-heptose + Diphosphate | cytosol | 2.7.7.70 | hldE | -
ADP-D-glycero-D-manno-heptose epimerase | ADP-D-glycero-D-manno-heptose => ADP-L-glycero-D-manno-heptose | cytosol | 5.1.3.20 | rfaD | -
UDP-glucuronate C-4'' decarboxylase | NAD+ + UDP-D-glucuronate => CO2 + NADH + UDP-4-keto-pyranose | cytosol | 1.1.1.305 | arnA | -
UDP-4''-ketopentose:UDP-4-amino-4-deoxy-L-arabinose aminotransferase | L-Glutamate + UDP-4-keto-pyranose <=> 2-Oxoglutarate + Uridine 5''-diphospho-{beta}-4-deoxy-4-amino-L-arabinose | cytosol | 2.6.1.87 | arnB | -
UDP-L-Ara4N formyltransferase | 10-Formyltetrahydrofolate + Uridine 5''-diphospho-{beta}-4-deoxy-4-amino-L-arabinose => H+ + 5,6,7,8-Tetrahydrofolate + Uridine 5''-diphospho-{beta}-4-deoxy-4-formamido-L-arabinose | cytosol | 2.1.2.13 | arnA | -

Genes: entH, lptG, lptF, lptC, lptB, lptA, lptD, lptE, rfaD, lpxT, msbA, waaL, wzzE, wzyE, wzxE, lpxL, lpxM, lpxP, waaB, waaG, waaO, waaJ, hldE, gmhB, waaP, waaY, waaC, waaF, waaQ, waaU, kdsB, kdsC, kdsA, arnT, pagP, lpxB, waaA, waaZ, wzzB, wbbH, wbbJ, rfbX, wbbI, wbbK, eptB, waaS, gmhA, lpxK, lpxD, acpP, lpxA, arnA, arnB, lpxC, arnF, arnE, arnD, arnC, lpxH